One subsystem of AGORA 1.03 Clostridium sporosphaeroides DSM 1294, a genome-scale metabolic model of Clostridium sporosphaeroides DSM 1294: 143 reactions and 105 genes.

1. Demand for ATP, Cytosolic
   ATP + H2O -> ADP + H+ + phosphate  (cytosol)

2. DNA replication
   -> DNA replication  (cytosol)
   Genes: g.29574.CDS.1260 and (g.29574.CDS.392 or g.29574.CDS.2020) and g.29574.CDS.1382 and g.29574.CDS.644 and g.29574.CDS.2395 and unknown genes and g.29574.CDS.899 and unknown gene and g.29574.CDS.3343 and g.29574.CDS.209 and g.29574.CDS.2879 and g.29574.CDS.3379 and g.29574.CDS.1702 and g.29574.CDS.1408 and g.29574.CDS.436 and (g.29574.CDS.1409 or g.29574.CDS.824) and unknown gene and g.29574.CDS.1565 and g.29574.CDS.2407 and g.29574.CDS.2257 and g.29574.CDS.3039 and g.29574.CDS.837

3. Protein biosynthesis
   -> Protein biosynthesis  (cytosol)
   Genes: g.29574.CDS.38 and g.29574.CDS.2119 and g.29574.CDS.1174 and g.29574.CDS.1379 and g.29574.CDS.1179 and g.29574.CDS.998 and g.29574.CDS.2465 and g.29574.CDS.1691 and g.29574.CDS.1298 and g.29574.CDS.1826 and g.29574.CDS.2945 and (g.29574.CDS.417 or g.29574.CDS.2469) and g.29574.CDS.622 and g.29574.CDS.2952 and g.29574.CDS.1619 and g.29574.CDS.1762 and g.29574.CDS.1335 and g.29574.CDS.464 and g.29574.CDS.1242 and unknown gene and g.29574.CDS.1824 and g.29574.CDS.334 and g.29574.CDS.2922 and g.29574.CDS.1690 and g.29574.CDS.1330 and g.29574.CDS.1825 and g.29574.CDS.167 and g.29574.CDS.1841 and unknown gene and g.29574.CDS.2574 and g.29574.CDS.1807 and g.29574.CDS.1508 and g.29574.CDS.2688 and g.29574.CDS.427 and g.29574.CDS.2142 and g.29574.CDS.1901 and unknown gene and g.29574.CDS.1039 and g.29574.CDS.1397 and g.29574.CDS.3403 and g.29574.CDS.2364 and g.29574.CDS.2410 and g.29574.CDS.834 and g.29574.CDS.852 and (g.29574.CDS.3011 or g.29574.CDS.1550) and g.29574.CDS.1904 and g.29574.CDS.1481 and g.29574.CDS.1965 and g.29574.CDS.2783 and g.29574.CDS.1831 and g.29574.CDS.2867 and g.29574.CDS.2909 and unknown gene and g.29574.CDS.579 and g.29574.CDS.1656 and g.29574.CDS.705 and g.29574.CDS.327 and unknown gene and g.29574.CDS.176 and g.29574.CDS.1507 and g.29574.CDS.916 and g.29574.CDS.1257 and g.29574.CDS.1485 and g.29574.CDS.1043 and g.29574.CDS.54 and g.29574.CDS.1898 and g.29574.CDS.1972 and g.29574.CDS.1157 and g.29574.CDS.1311 and g.29574.CDS.827 and g.29574.CDS.1698 and g.29574.CDS.1711 and g.29574.CDS.435 and g.29574.CDS.1583 and g.29574.CDS.1394 and g.29574.CDS.2238 and g.29574.CDS.3280

4. RNA transcription
   -> RNA transcription  (cytosol)
   Genes: unknown gene and g.29574.CDS.1087 and g.29574.CDS.1955 and g.29574.CDS.3255 and g.29574.CDS.1205 and g.29574.CDS.1321 and g.29574.CDS.391 and g.29574.CDS.1573 and g.29574.CDS.1940 and unknown gene and g.29574.CDS.215 and unknown gene and g.29574.CDS.951

Boundary reactions, cytosol, leaves the system: 5-Methylthio-D-ribose; L-homocysteine.

Boundary reactions, cytosol, both ways: 4,5-dihydroxy-2,3-pentanedione; Produced biomass; Peptidoglycan polymer (n-1 subunits).

Boundary reactions, extracellular space, both ways: meso-2,6-Diaminoheptanedioate; 3-methyl-2-oxopentanoate; L-cysteate(1-); acetate; acetaldehyde; N-acetyl-D-glucosamine; Adenosylcobalamin; L-alanine; L-alanyl-L-aspartate; L-alanyl-L-glutamine; L-alanyl-L-glutamate; L-alanylglycine; L-alanyl-L-histidine; L-alanyl-L-leucine; L-alanyl-L-threonine; L-arabinose; Arbutin; Arsenobetaine; L-asparagine; L-aspartate(1-); Biotin; butyrate; butanesulfonate; calcium(2+); Cob(I)alamin; Cob(II)alamin; Cadmium; L-cysteinylglycine; Citrate; Chloride; carbon dioxide; Co2+; crotonobetaine; Cu2+; L-cysteine; Deoxycytidine; 2-deoxy-D-ribose; ethanesulfonate; ethanol; Fe2+; Fe3+; Folate; Formate; D-Fructose; galactitol; D-Glucosamine; gamma-butyrobetaine; glycolaldehyde; D-glucose; L-glutamine; L-glutamate(1-); Glycine; Glycyl-L-asparagine; Glycyl-L-aspartate; glycine betaine; Glycerol; Glycerol 3-phosphate; Gly-Cys; Glycyl-L-glutamine; Glycyl-L-glutamate; Glycylleucine; Glycyl-L-methionine; Glycylphenylalanine; Glycylproline; Glycyl-L-tyrosine; Guanine; proton; Hydrogen; Water; hexanesulfonate; Hg2+; L-histidine; Hypoxanthine; L-isoleucine; Isethionic acid; potassium; (R)-lactate; (S)-lactate; L-leucine; L-lysinium(1+); Maltose; Maltohexaose; maltotriose; D-Mannose; D-Methionine; L-methionine; L-methionyl-L-alanine; L-methionine-R-sulfoxide; L-Methionine Sulfoxide; magnesium; Mn2+; D-Mannitol; 3-(n-Morpholino)Propanesulfonic Acid; Menaquinone 7; methanesulfonate; Nitrogen; Sodium; Nicotinate; Ammonium; Nitrate; O2; octadecanoate (n-C18:0); Ornithine; Lead; L-phenylalanine; Protoheme; hydrogenphosphate; propionate; Diphosphate; L-proline; Putrescine; Pyridoxamine; Pyridoxal; Pyridoxine; Ubiquinone-8; D-ribose; Riboflavin; Salicin; D-glucitol; L-serine; Siroheme; sulfate; Spermidine; Succinate; Sucrose; sulfoacetate; Taurine; Thiamin; L-threonine; Trehalose; L-tyrosine; uracil; L-valine; Zinc.

Genes: g.29574.CDS.1260, g.29574.CDS.392, g.29574.CDS.2020, g.29574.CDS.1382, g.29574.CDS.644, g.29574.CDS.2395, g.29574.CDS.899, g.29574.CDS.3343, g.29574.CDS.209, g.29574.CDS.2879, g.29574.CDS.3379, g.29574.CDS.1702, g.29574.CDS.1408, g.29574.CDS.436, g.29574.CDS.1409, g.29574.CDS.824, g.29574.CDS.1565, g.29574.CDS.2407, g.29574.CDS.2257, g.29574.CDS.3039, g.29574.CDS.837, g.29574.CDS.38, g.29574.CDS.2119, g.29574.CDS.1174, g.29574.CDS.1379, g.29574.CDS.1179, g.29574.CDS.998, g.29574.CDS.2465, g.29574.CDS.1691, g.29574.CDS.1298, g.29574.CDS.1826, g.29574.CDS.2945, g.29574.CDS.417, g.29574.CDS.2469, g.29574.CDS.622, g.29574.CDS.2952, g.29574.CDS.1619, g.29574.CDS.1762, g.29574.CDS.1335, g.29574.CDS.464, g.29574.CDS.1242, g.29574.CDS.1824, g.29574.CDS.334, g.29574.CDS.2922, g.29574.CDS.1690, g.29574.CDS.1330, g.29574.CDS.1825, g.29574.CDS.167, g.29574.CDS.1841, g.29574.CDS.2574, g.29574.CDS.1807, g.29574.CDS.1508, g.29574.CDS.2688, g.29574.CDS.427, g.29574.CDS.2142, g.29574.CDS.1901, g.29574.CDS.1039, g.29574.CDS.1397, g.29574.CDS.3403, g.29574.CDS.2364, g.29574.CDS.2410, g.29574.CDS.834, g.29574.CDS.852, g.29574.CDS.3011, g.29574.CDS.1550, g.29574.CDS.1904, g.29574.CDS.1481, g.29574.CDS.1965, g.29574.CDS.2783, g.29574.CDS.1831, g.29574.CDS.2867, g.29574.CDS.2909, g.29574.CDS.579, g.29574.CDS.1656, g.29574.CDS.705, g.29574.CDS.327, g.29574.CDS.176, g.29574.CDS.1507, g.29574.CDS.916, g.29574.CDS.1257, g.29574.CDS.1485, g.29574.CDS.1043, g.29574.CDS.54, g.29574.CDS.1898, g.29574.CDS.1972, g.29574.CDS.1157, g.29574.CDS.1311, g.29574.CDS.827, g.29574.CDS.1698, g.29574.CDS.1711, g.29574.CDS.435, g.29574.CDS.1583, g.29574.CDS.1394, g.29574.CDS.2238, g.29574.CDS.3280, g.29574.CDS.1087, g.29574.CDS.1955, g.29574.CDS.3255, g.29574.CDS.1205, g.29574.CDS.1321, g.29574.CDS.391, g.29574.CDS.1573, g.29574.CDS.1940, g.29574.CDS.215, g.29574.CDS.951

Subsystem: Exchange/demand reaction